# Cardiolipin Biosynthesis CL(15:1(9Z)/15:1(11Z)/15:1(11Z)/15:1(11Z)) (PW012102)

Organism: Saccharomyces cerevisiae S288C
Source: YMDB

## Proteins
Probable 1-acyl-sn-glycerol-3-phosphate acyltransferase (SLC1, YDL052C, P33333); Glycerol-3-phosphate O-acyltransferase 1 (GPT1, YBL011W, P32784); Glycerol-3-phosphate O-acyltransferase 2 (GPT2, YKR067W, P36148); Lysophospholipid acyltransferase (ALE1, YOR175C, Q08548); CDP-diacylglycerol--glycerol-3-phosphate 3-phosphatidyltransferase (PGS1, YCL004W, P25578); Phosphatidate cytidylyltransferase (CDS1, YBR029C, P38221); Cardiolipin synthase (CRD1, YDL142C, Q07560); Lipase 5 (TGL5, YOR081C, Q12043); Lipase 4 (TGL4, YKR089C, P36165); Phosphatidylglycerophosphatase GEP4, mitochondrial (GEP4, YHR100C, P38812); Taz1p (N1NWI7); Cld1p (N1P9W4); Mitochondrial distribution and morphology protein 35 (MDM35, YKL053C-A, O60200); Mitochondrial distribution and morphology protein 10 (MDM10, YAL010C, P18409); Maintenance of mitochondrial morphology protein 1 (MMM1, YLL006W, P41800); Mitochondrial distribution and morphology protein 34 (MDM34, YGL219C, P53083); Phosphatidate cytidylyltransferase, mitochondrial (TAM41, YGR046W, P53230); Protein UPS1, mitochondrial (UPS1, YLR193C, Q05776); Lysophosphatidic acid:oleoyl-CoA acyltransferase 1 (LOA1, YPR139C, Q06508); Mitochondrial distribution and morphology protein 12 (MDM12, YOL009C, Q92328)

## Metabolites
Coenzyme A; Glycerol 3-phosphate; Pyrophosphate; LPA(16:0/0:0); Cytidine triphosphate; Palmityl-CoA; Dihydroxyacetone phosphate; Cytidine monophosphate; NADPH; NADP; hexadec-2-enoyl-CoA; palmitoyl-CoA; hydron; water; phosphate; PA(16:0/16:1(9Z)); CL(15:1(9Z)/15:1(11Z)/15:1(11Z)/15:1(11Z)); 1-MLCL(0:0/16:0/16:0/16:0); 2-MLCL(16:0/16:0/16:0/0:0); CDP-DG(15:1(11Z)/15:1(11Z)); CDP-DG(15:1(9Z)/15:1(11Z)); PA(15:1(9Z)/15:1(11Z)); PGP(15:1(9Z)/15:1(11Z)); PG(15:1(9Z)/15:1(11Z)); Glycerone phosphate

## Reactions of these enzymes among the pathway's metabolites
1. PA(15:1(9Z)/15:1(11Z)) + Hydrogen Ion + Cytidine triphosphate => Pyrophosphate + CDP-DG(15:1(9Z)/15:1(11Z)); enzyme: Phosphatidate cytidylyltransferase (CDS1), Phosphatidate cytidylyltransferase, mitochondrial (TAM41)
2. CDP-DG(15:1(9Z)/15:1(11Z)) + Glycerol 3-phosphate => PGP(15:1(9Z)/15:1(11Z)) + Hydrogen Ion + Cytidine monophosphate; enzyme: CDP-diacylglycerol--glycerol-3-phosphate 3-phosphatidyltransferase (PGS1)
3. PGP(15:1(9Z)/15:1(11Z)) + Water => Phosphate + PG(15:1(9Z)/15:1(11Z)); enzyme: Phosphatidylglycerophosphatase GEP4, mitochondrial (GEP4)
4. PG(15:1(9Z)/15:1(11Z)) + CDP-DG(15:1(11Z)/15:1(11Z)) => Cytidine monophosphate + Hydrogen Ion + CL(15:1(9Z)/15:1(11Z)/15:1(11Z)/15:1(11Z)); enzyme: Cardiolipin synthase (CRD1)
5. CL(15:1(9Z)/15:1(11Z)/15:1(11Z)/15:1(11Z)) => 1-MLCL(0:0/16:0/16:0/16:0); enzyme: Cld1p (N1P9W4)
6. 2-MLCL(16:0/16:0/16:0/0:0) => CL(15:1(9Z)/15:1(11Z)/15:1(11Z)/15:1(11Z)); enzyme: Taz1p (N1NWI7)